2032625.0 (lanl/friendlyNets): Biotin metabolism
Organism: Halomonas salipaludis
7 reactions and 5 genes.
The model file names no subsystems; reactions are grouped by the subsystem or pathway that their identifiers have in BiGG, VMH, KEGG or MetaCyc, so a group may be only a fragment of its pathway.

reaction | equation | compartment | EC | gene rule | PMID
Biotin:CoA ligase (AMP-forming) | BIOT + ATP → PPi + Biotinyl-5-AMP | cytosol | 6.2.1.11, 6.3.4.10, 6.3.4.11 | WP_095623222.1 | -
Biotinyl-5'-AMP:apo-[carboxylase] ligase (AMP-forming) | Biotinyl-5-AMP + Apo-[carboxylase] ⇌ AMP + H+ + Holo-[carboxylase] | cytosol | 6.3.4.10, 6.3.4.11, 6.3.4.15 | WP_095623222.1 | -
6-Carboxyhexanoyl-CoA:L-alanine C-carboxyhexanoyltransferase (decarboxylating) | Pimeloyl-CoA + L-Alanine + H+ → CoA + CO2 + 8-Amino-7-oxononanoate | cytosol | 2.3.1.47 | WP_095622889.1 | -
S-Adenosyl-L-methionine:8-amino-7-oxononanoate aminotransferase | 8-Amino-7-oxononanoate + S-Adenosyl-L-methionine ⇌ 7-8-Diaminononanoate + S-Adenosyl-4-methylthio-2-oxobutanoate | cytosol | 2.6.1.62 | WP_095619502.1 | -
7,8-Diaminononanoate:carbon-dioxide cyclo-ligase | ATP + CO2 + 7-8-Diaminononanoate → Dethiobiotin + ADP + Phosphate + 3 H+ | cytosol | 6.3.3.3 | WP_095622891.1 | -
pimelyl-[acyl-carrier protein] methyl ester hydrolase | O-[S-(6-methoxycarbonylhexanoyl)pantetheine-4'-phosphoryl]-L-serine(1-) residue + H2O ⇌ Methanol + 7-Hydroxy-7-oxoheptanoyl-[acyl-carrier protein] | cytosol | 3.1.1.85 | WP_095622890.1 | -
RXN-11484 | L-Alanine + H+ + 7-Hydroxy-7-oxoheptanoyl-[acyl-carrier protein] → CO2 + 8-Amino-7-oxononanoate + ACP | cytosol | 2.3.1.47 | WP_095622889.1 | -